One subsystem of Shigella dysenteriae Sd197_GCF_000012005.1.seed (wupeng1998/PEAR), a genome-scale metabolic model of Shigella dysenteriae Sd197: 22 reactions and 18 genes.
The model file names no subsystems; reactions are grouped by the subsystem or pathway that their identifiers have in BiGG, VMH, KEGG or MetaCyc, so a group may be only a fragment of its pathway.

1. ATP:shikimate 3-phosphotransferase, EC 2.7.1.71
   ATP + Shikimate → ADP + H+ + 3-phosphoshikimate  (cytosol)
   Genes: WP_000193380.1 or aroK [WP_000818618.1]

2. Phosphoenolpyruvate:3-phosphoshikimate 5-O-(1-carboxyvinyl)-transferase, EC 2.5.1.19
   Phosphoenolpyruvate + 3-phosphoshikimate ⇌ Phosphate + 5-O--1-Carboxyvinyl-3-phosphoshikimate  (cytosol)
   Genes: WP_000225197.1 or WP_000445217.1

3. 5-O-(1-Carboxyvinyl)-3-phosphoshikimate phosphate-lyase (chorismate-forming), EC 4.2.3.5
   5-O--1-Carboxyvinyl-3-phosphoshikimate → Phosphate + Chorismate  (cytosol)
   Genes: WP_001297933.1

4. Chorismate pyruvate-lyase (amino-accepting), EC 4.1.3.27
   L-Glutamine + Chorismate → Pyruvate + L-Glutamate + H+ + Anthranilate  (cytosol)
   Genes: WP_001194571.1 and WP_000763549.1

5. N-(5-Phospho-D-ribosyl)anthranilate:pyrophosphate phosphoribosyl-transferase, EC 2.4.2.18
   Anthranilate + PRPP → PPi + H+ + N-5-phosphoribosyl-anthranilate  (cytosol)
   Genes: WP_000763549.1

6. N-(5-Phospho-beta-D-ribosyl)anthranilate ketol-isomerase, EC 5.3.1.24
   N-5-phosphoribosyl-anthranilate ⇌ 1-(2-carboxyphenylamino)-1-deoxyribulose 5-phosphate  (cytosol)
   Genes: WP_000983874.1

7. 1-(2-Carboxyphenylamino)-1-deoxy-D-ribulose-5-phosphate carboxy-lyase(cyclizing), EC 4.1.1.48
   H+ + 1-(2-carboxyphenylamino)-1-deoxyribulose 5-phosphate → H2O + CO2 + Indoleglycerol phosphate  (cytosol)
   Genes: WP_000983874.1

8. (1S,2R)-1-C-(indol-3-yl)glycerol 3-phosphate D-glyceraldehyde-3-phosphate-lyase, EC 4.1.2.8, 4.2.1.20
   Indoleglycerol phosphate ⇌ Glyceraldehyde3-phosphate + indol  (cytosol)
   Genes: trpB [WP_000209513.1] and WP_000443088.1

9. L-serine hydro-lyase (adding indole; L-tryptophan-forming), EC 4.2.1.122, 4.2.1.20
   L-Serine + indol → H2O + L-Tryptophan  (cytosol)
   Genes: trpB [WP_000209513.1] and WP_000443088.1

10. Chorismate pyruvatemutase, EC 5.4.99.5
   Chorismate → Prephenate  (cytosol)
   Genes: WP_000200092.1 or WP_000225197.1 or WP_000200092.1

11. Prephenate:NAD+ oxidoreductase(decarboxylating), EC 1.3.1.12
   NAD + Prephenate → NADH + CO2 + p-hydroxyphenylpyruvate  (cytosol)
   Genes: WP_000225197.1 or WP_000445217.1

12. Prephenate:NADP+ oxidoreductase(decarboxylating), EC 1.3.1.13
   NADP + Prephenate → NADPH + CO2 + p-hydroxyphenylpyruvate  (cytosol)
   Genes: WP_000225197.1

13. prephenate hydro-lyase (decarboxylating; phenylpyruvate-forming), EC 4.2.1.51, 4.2.1.91
   H+ + Prephenate → H2O + CO2 + Phenylpyruvate  (cytosol)
   Genes: WP_000200092.1 or WP_000225197.1 or WP_000200092.1

14. chorismate pyruvate-lyase (amino-accepting; anthranilate-forming), EC 4.1.3.27
   NH3 + Chorismate → H2O + Pyruvate + H+ + Anthranilate  (cytosol)
   Genes: WP_001194571.1 and WP_000763549.1

15. Shikimate:NADP+ 3-oxidoreductase, EC 1.1.1.25, 1.1.1.282
   NADP + Shikimate ⇌ NADPH + H+ + 3-Dehydroshikimate  (cytosol)
   Genes: WP_000798754.1 or WP_000451221.1

16. shikimate:NAD+ 3-oxidoreductase, EC 1.1.1.-, 1.1.1.282
   NAD + Shikimate ⇌ NADH + H+ + 3-Dehydroshikimate  (cytosol)
   Genes: WP_000798754.1

17. L-quinate:NAD+ 3-oxidoreductase, EC 1.1.1.24, 1.1.1.282
   NAD + Quinate ⇌ NADH + H+ + 5-Dehydroquinate  (cytosol)
   Genes: WP_000798754.1

18. 3-Dehydroquinate hydro-lyase, EC 4.2.1.10
   5-Dehydroquinate → H2O + 3-Dehydroshikimate  (cytosol)
   Genes: WP_000860167.1

19. L-quinate:NADP+ 3-oxidoreductase, EC 1.1.1.282
   NADP + Quinate ⇌ NADPH + H+ + 5-Dehydroquinate  (cytosol)
   Genes: WP_000798754.1

20. Phosphoenolpyruvate:D-erythrose-4-phosphate C-(1-carboxyvinyl)transferase (phosphate hydrolysing, 2-carboxy-2-oxoethyl-forming), EC 2.5.1.54, 4.1.2.15
   H2O + Phosphoenolpyruvate + D-Erythrose4-phosphate → Phosphate + DAHP  (cytosol)
   Genes: WP_001168045.1 or WP_001082213.1 or aroG [WP_001109196.1]

21. 2-Dehydro-3-deoxy-D-arabino-heptonate 7-phosphate phosphate-lyase (cyclyzing), EC 4.2.3.4
   DAHP → Phosphate + 5-Dehydroquinate  (cytosol)
   Genes: WP_000439843.1

22. L-arogenate:NAD+ oxidoreductase, EC 1.3.1.43, 1.3.1.79
   NAD + Pretyrosine → NADH + CO2 + L-Tyrosine  (cytosol)
   Genes: WP_000225197.1

Subsystem: Phenylalanine, tyrosine and tryptophan biosynthesis